Pathway: Streptomycin biosynthesis - Synechococcus sp. WH 8109
KEGG pathway syh00521
Organism: Synechococcus sp. WH 8109 (Prokaryotes > Bacteria > Cyanobacteriota > Synechococcus)
Genes are placed on KEGG's reference pathway by orthology. The organism may not use every step.
Class: Metabolism > Biosynthesis of other secondary metabolites

Streptomycin is an aminocyclitol-aminoglycoside antibiotic produced by Streptomyces griseus. Streptomycin consists of aminocyclitol (streptidine), 6-deoxyhexose (streptose), and N-methyl-L-glucosamine moieties, which are formed by independent biosynthetic pathways. All of the moieties are derived from D-glucose. The streptidine moiety is synthesized via myo-inositol, which is then oxidized at C-1 and transaminated to give scyllo-inosamine. After phosphorylation, the compound is transamidinated by arginine. The same procedure is repeated at the C-3 position. The streptose moiety is made from D-glucose via a dTDP-glucose pathway. The exact biosynthetic route for the N-methyl-L-glucosamine moiety is unknown, though the biosynthetic gene cluster have been proposed.

dTDP-L-Rha biosynthesis, Glc-1P => dTDP-L-Rha (module M00793, complete in this genome)
(1) D-Glucose 1-phosphate => dTDP-glucose. dTTP + D-Glucose 1-phosphate <=> Diphosphate + dTDP-glucose (R02328, EC 2.7.7.24). Catalysed by glucose-1-phosphate thymidylyltransferase: rmlA (Syncc8109_2125).
(2) dTDP-glucose => dTDP-4-oxo-6-deoxy-D-glucose. dTDP-glucose <=> dTDP-4-oxo-6-deoxy-D-glucose + H2O (R06513, EC 4.2.1.46). Catalysed by dTDP-glucose 4,6-dehydratase: rfbB (Syncc8109_2128).
(3) dTDP-4-oxo-6-deoxy-D-glucose <=> dTDP-4-dehydro-beta-L-rhamnose (R06514, EC 5.1.3.13). Catalysed by dTDP-4-dehydrorhamnose 3,5-epimerase: rfbC (Syncc8109_2126).
(4) dTDP-4-dehydro-beta-L-rhamnose => dTDP-L-rhamnose. dTDP-L-rhamnose + NADP+ <=> dTDP-4-dehydro-beta-L-rhamnose + NADPH + H+ (R02777, EC 1.1.1.133). Catalysed by dTDP-4-dehydrorhamnose reductase: rfbD (Syncc8109_2127).

Further reactions
* D-Glucose 1-phosphate <=> D-Glucose 6-phosphate (R08639, EC 5.4.2.2). Catalysed by phosphoglucomutase: pgm (Syncc8109_2381).
* 1D-myo-Inositol 3-phosphate => myo-Inositol. 1D-myo-Inositol 3-phosphate + H2O <=> myo-Inositol + Orthophosphate (R01187, EC 3.1.3.25). Catalysed by myo-inositol-1(or 4)-monophosphatase: Syncc8109_1262, Syncc8109_2424.
* D-Glucose => D-Glucose 6-phosphate. ATP + D-Glucose <=> ADP + D-Glucose 6-phosphate (R00299, EC 2.7.1.2). Catalysed by glucokinase: Syncc8109_1658; glucokinase: Syncc8109_1665.

Modules complete in this genome
* dTDP-L-Rha biosynthesis, Glc-1P => dTDP-L-Rha (M00793)
